One subsystem of Lactobacillus aviarius strain UMNLAv5 (Tjmoutinho/Lactobacillus), a genome-scale metabolic model of Ligilactobacillus aviarius: 3 reactions and 2 genes.
The model file names no subsystems; reactions are grouped by the subsystem or pathway that their identifiers have in BiGG, VMH, KEGG or MetaCyc, so a group may be only a fragment of its pathway.

reaction | equation | compartment | EC | gene rule | PMID
4-hydroxy-5-phenyltetrahydro-1,3-oxazin-2-one:NAD+ oxidoreductase | NAD + 4-Hydroxy-5-phenyltetrahydro-1,3-oxazin-2-one ⇌ NADH + H+ + 5-Phenyl-1,3-oxazinane-2,4-dione | cytosol | 1.1.1.1 | 1606__SBML_DOT2SBML_DOT__peg_._271 or 1606__SBML_DOT2SBML_DOT__peg_._272 | -
alcophosphamide:NAD+ oxidoreductase | NADH + H+ + Aldophosphamide ⇌ NAD + Alcophosphamide | cytosol | 1.1.1.1 | 1606__SBML_DOT2SBML_DOT__peg_._271 or 1606__SBML_DOT2SBML_DOT__peg_._272 | -
2-phenyl-1,3-propanediol monocarbamate:NAD+ oxidoreductase | NAD + 2-Phenyl-1,3-propanediol monocarbamate ⇌ NADH + H+ + 3-Carbamoyl-2-phenylpropionaldehyde | cytosol | 1.1.1.1 | 1606__SBML_DOT2SBML_DOT__peg_._271 or 1606__SBML_DOT2SBML_DOT__peg_._272 | -

Genes: 1606__SBML_DOT2SBML_DOT__peg_._271, 1606__SBML_DOT2SBML_DOT__peg_._272

Subsystem: Drug metabolism - cytochrome P450